Glycolysis / Gluconeogenesis in Oscillibacter sp. KLE 1728
Subsystem of . (ModelSEED/MicrobiomeNotebooks), a genome-scale metabolic model of Oscillibacter sp. KLE 1728. It holds 17 reactions and 35 genes.
The model file names no subsystems; reactions are grouped by the subsystem or pathway that their identifiers have in BiGG, VMH, KEGG or MetaCyc, so a group may be only a fragment of its pathway.

1. ATP:oxaloacetate carboxy-lyase (transphosphorylating;phosphoenolpyruvate-forming) (rxn00247_c0), EC 4.1.1.49
   ATP + Oxaloacetate -> ADP + CO2 + Phosphoenolpyruvate  (cytosol)
   Genes: NMLDCG_01340

2. ATP:pyruvate 2-O-phosphotransferase (rxn00148_c0), EC 2.7.1.40
   ADP + Phosphoenolpyruvate + H+ -> ATP + Pyruvate  (cytosol)
   Genes: NMLDCG_03360

3. (S)-Lactate:NAD+ oxidoreductase (rxn00499_c0), EC 1.1.1.27
   NAD + L-Lactate <-> NADH + Pyruvate + H+  (cytosol)
   Genes: NMLDCG_03865 or NMLDCG_14525 or NMLDCG_03865

4. pyruvate:thiamin diphosphate acetaldehydetransferase (decarboxylating) (rxn00011_c0), EC 1.2.4.1, 2.2.1.6, 4.1.1.1
   Pyruvate + TPP + H+ -> CO2 + 2-Hydroxyethyl-ThPP  (cytosol)
   Genes: NMLDCG_04120

5. 2-(alpha-Hydroxyethyl)thiamine diphosphate:lipoamide (rxn02342_c0), EC 1.2.4.1
   Lipoamide + 2-Hydroxyethyl-ThPP -> TPP + S-Acetyldihydrolipoamide  (cytosol)
   Genes: NMLDCG_04120

6. acetyl-CoA:enzyme N6-(dihydrolipoyl)lysine S-acetyltransferase (rxn01871_c0), EC 2.3.1.12
   CoA + S-Acetyldihydrolipoamide -> Acetyl-CoA + Dihydrolipoamide  (cytosol)
   Genes: NMLDCG_02940 or NMLDCG_04115 or NMLDCG_11160

7. pyruvate:ferredoxin 2-oxidoreductase (CoA-acetylating) (rxn13974_c0), EC 1.2.7.-, 1.2.7.1
   CoA + Pyruvate + 2 Oxidizedferredoxin -> CO2 + Acetyl-CoA + H+ + 2 Reducedferredoxin  (cytosol)
   Genes: ((NMLDCG_00245 or NMLDCG_09005 or NMLDCG_14920) and (NMLDCG_00240 or NMLDCG_09000 or NMLDCG_14915) and (NMLDCG_00235 or NMLDCG_08995 or NMLDCG_14910) and (NMLDCG_00250 or NMLDCG_09010 or NMLDCG_14925)) or NMLDCG_05405 or NMLDCG_05410 or NMLDCG_05415

8. 2-phospho-D-glycerate hydro-lyase (phosphoenolpyruvate-forming) (rxn00459_c0), EC 4.2.1.11
   2-Phospho-D-glycerate <-> H2O + Phosphoenolpyruvate  (cytosol)
   Genes: NMLDCG_06890

9. D-Glyceraldehyde-3-phosphate:NAD+ oxidoreductase(phosphorylating) (rxn00781_c0), EC 1.2.1.12, 1.2.1.59
   NAD + Phosphate + Glyceraldehyde3-phosphate <-> NADH + H+ + 1,3-Bisphospho-D-glycerate  (cytosol)
   Genes: NMLDCG_05200 or NMLDCG_05625

10. ATP:3-phospho-D-glycerate 1-phosphotransferase (rxn01100_c0), EC 2.7.2.3
   ATP + 3-Phosphoglycerate <-> ADP + 1,3-Bisphospho-D-glycerate  (cytosol)
   Genes: NMLDCG_04055

11. D-glyceraldehyde-3-phosphate aldose-ketose-isomerase (rxn00747_c0), EC 5.3.1.1
   Glyceraldehyde3-phosphate <-> Glycerone-phosphate  (cytosol)
   Genes: NMLDCG_04060

12. 2-Phospho-D-glycerate 2,3-phosphomutase (rxn01106_c0), EC 5.4.2.1, 5.4.2.11, 5.4.2.12
   2-Phospho-D-glycerate <-> 3-Phosphoglycerate  (cytosol)
   Genes: NMLDCG_04065 or NMLDCG_08465

13. Ethanol:NAD+ oxidoreductase (rxn00543_c0), EC 1.1.1.1, 1.1.1.71
   NAD + Ethanol <-> NADH + H+ + Acetaldehyde  (cytosol)
   Genes: NMLDCG_09135 or NMLDCG_11605

14. alpha-D-Glucose 1-phosphate 1,6-phosphomutase (rxn00704_c0), EC 5.4.2.2, 5.4.2.5
   Glucose-1-phosphate <-> D-glucose-6-phosphate  (cytosol)
   Genes: NMLDCG_14100

15. D-glucose 1-epimerase (rxn01171_c0), EC 5.1.3.3
   D-Glucose <-> beta-D-Glucose  (cytosol)
   Genes: NMLDCG_14235

16. ATP:alpha-D-glucose 6-phosphotransferase (rxn15249_c0), EC 2.7.1.1, 2.7.1.2
   ATP + ALPHA-D-GLUCOSE <-> ADP + H+ + 6-O-phosphonato-alpha-D-glucopyranose  (cytosol)
   Genes: NMLDCG_16740

17. phosphoglucose mutase (rxn20583_c0), EC 5.4.2.2
   Glucose-1-phosphate <-> 6-O-phosphonato-alpha-D-glucopyranose  (cytosol)
   Genes: NMLDCG_14100